One subsystem of Path2Models BMID000000141036, a genome-scale metabolic model of Nocardia cyriacigeorgica (strain GUH-2): 20 reactions and 29 genes.
The model assigns no subsystems; reactions are grouped by the KEGG pathway of their KEGG reaction, so a group may be only a fragment of its pathway. Arrows are two-way because the pipeline did not curate directions.

- CoA + 3-oxohexanoyl-CoA <-> acetyl-CoA(4-) + butanoyl-CoA in the intracellular. butanoyl-CoA:acetyl-CoA C-butanoyltransferase (EC 2.3.1.155, 2.3.1.16, 2.3.1.9), encoded by NOCYR_0265 or NOCYR_0518 or NOCYR_0530 or NOCYR_0534 or NOCYR_1155 or NOCYR_2040 or NOCYR_2319 or NOCYR_2472 or NOCYR_4627 or NOCYR_5323.
- H(+) + NADH(2-) + 3-oxohexanoyl-CoA <-> (S)-3-hydroxyhexanoyl-CoA + NAD(+) in the intracellular. (S)-hydroxyhexanoyl-CoA:NAD+ oxidoreductase (EC 1.1.1.211, 1.1.1.35), encoded by NOCYR_0266.
- H2O + trans-hex-2-enoyl-CoA <-> (S)-3-hydroxyhexanoyl-CoA in the intracellular. (S)-Hydroxyhexanoyl-CoA hydro-lyase (EC 4.2.1.-, 4.2.1.17, 4.2.1.74), encoded by NOCYR_0266 or NOCYR_0392 or NOCYR_0512 or NOCYR_0523 or NOCYR_0541 or NOCYR_0691 or NOCYR_1109 or NOCYR_1111 or NOCYR_2331 or NOCYR_3004 or NOCYR_4053 or NOCYR_5172 or NOCYR_5306.
- H(+) + NADH(2-) + 3-oxooctanoyl-CoA <-> (S)-3-hydroxyoctanoyl-CoA + NAD(+) in the intracellular. (S)-hydroxyoctanoyl-CoA:NAD+ oxidoreductase (EC 1.1.1.211, 1.1.1.35), encoded by NOCYR_0266.
- H2O + trans-oct-2-enoyl-CoA <-> (S)-3-hydroxyoctanoyl-CoA in the intracellular. (S)-Hydroxyoctanoyl-CoA hydro-lyase (EC 4.2.1.17, 4.2.1.74), encoded by NOCYR_0266 or NOCYR_0392 or NOCYR_0512 or NOCYR_0523 or NOCYR_0541 or NOCYR_0691 or NOCYR_1109 or NOCYR_1111 or NOCYR_2331 or NOCYR_3004 or NOCYR_4053 or NOCYR_5172 or NOCYR_5306.
- H(+) + NADH(2-) + 3-oxodecanoyl-CoA <-> (S)-3-hydroxydecanoyl-CoA + NAD(+) in the intracellular. (S)-hydroxydecanoyl-CoA:NAD+ oxidoreductase (EC 1.1.1.211, 1.1.1.35), encoded by NOCYR_0266.
- H2O + trans-dec-2-enoyl-CoA <-> (S)-3-hydroxydecanoyl-CoA in the intracellular. (S)-Hydroxydecanoyl-CoA hydro-lyase (EC 4.2.1.17, 4.2.1.74), encoded by NOCYR_0266 or NOCYR_0392 or NOCYR_0512 or NOCYR_0523 or NOCYR_0541 or NOCYR_0691 or NOCYR_1109 or NOCYR_1111 or NOCYR_2331 or NOCYR_3004 or NOCYR_4053 or NOCYR_5172 or NOCYR_5306.
- H(+) + NADH(2-) + 3-oxolauroyl-CoA <-> (S)-3-hydroxylauroyl-CoA + NAD(+) in the intracellular. (S)-3-hydroxydodecanoyl-CoA:NAD+ oxidoreductase (EC 1.1.1.211, 1.1.1.35), encoded by NOCYR_0266.
- H2O + trans-dodec-2-enoyl-CoA(4-) <-> (S)-3-hydroxylauroyl-CoA in the intracellular. (S)-3-Hydroxydodecanoyl-CoA hydro-lyase (EC 4.2.1.17, 4.2.1.74), encoded by NOCYR_0266 or NOCYR_0392 or NOCYR_0512 or NOCYR_0523 or NOCYR_0541 or NOCYR_0691 or NOCYR_1109 or NOCYR_1111 or NOCYR_2331 or NOCYR_3004 or NOCYR_4053 or NOCYR_5172 or NOCYR_5306.
- H(+) + NADH(2-) + 3-oxotetradecanoyl-CoA <-> (S)-3-hydroxytetradecanoyl-CoA + NAD(+) in the intracellular. (S)-3-Hydroxytetradecanoyl-CoA:NAD+ oxidoreductase (EC 1.1.1.211, 1.1.1.35), encoded by NOCYR_0266.
- H2O + trans-tetradec-2-enoyl-CoA <-> (S)-3-hydroxytetradecanoyl-CoA in the intracellular. (S)-3-Hydroxytetradecanoyl-CoA hydro-lyase (EC 4.2.1.17, 4.2.1.74), encoded by NOCYR_0266 or NOCYR_0392 or NOCYR_0512 or NOCYR_0523 or NOCYR_0541 or NOCYR_0691 or NOCYR_1109 or NOCYR_1111 or NOCYR_2331 or NOCYR_3004 or NOCYR_4053 or NOCYR_5172 or NOCYR_5306.
- H(+) + NADH(2-) + 3-oxopalmitoyl-CoA(4-) <-> NAD(+) + (S)-3-hydroxypalmitoyl-CoA in the intracellular. (S)-3-Hydroxyhexadecanoyl-CoA:NAD+ oxidoreductase (EC 1.1.1.211, 1.1.1.35), encoded by NOCYR_0266.
- H2O + (E)-hexadec-2-enoyl-CoA <-> (S)-3-hydroxypalmitoyl-CoA in the intracellular. (S)-3-Hydroxyhexadecanoyl-CoA hydro-lyase (EC 4.2.1.17, 4.2.1.74), encoded by NOCYR_0266 or NOCYR_0392 or NOCYR_0512 or NOCYR_0523 or NOCYR_0541 or NOCYR_0691 or NOCYR_1109 or NOCYR_1111 or NOCYR_2331 or NOCYR_3004 or NOCYR_4053 or NOCYR_5172 or NOCYR_5306.
- H(+) + (E)-hexadec-2-enoyl-CoA + NADPH <-> NADP(+) + palmitoyl-CoA in the intracellular. hexadecanoyl-CoA:NADP+ trans-2-oxidoreductase (EC 1.3.1.38, 1.3.1.8), encoded by NOCYR_2558 or NOCYR_3821.
- H(+) + NADPH + trans-tetradec-2-enoyl-CoA <-> myristoyl-CoA(4-) + NADP(+) in the intracellular. trans-Tetradec-2-enoyl-CoA reductase (EC 1.3.1.38, 1.3.1.8), encoded by NOCYR_2558 or NOCYR_3821.
- H(+) + NADPH + trans-dodec-2-enoyl-CoA(4-) <-> lauroyl-CoA(4-) + NADP(+) in the intracellular. trans-Dodec-2-enoyl-CoA reductase (EC 1.3.1.38, 1.3.1.8), encoded by NOCYR_2558 or NOCYR_3821.
- H(+) + trans-dec-2-enoyl-CoA + NADPH <-> decanoyl-CoA + NADP(+) in the intracellular. trans-Dec-2-enoyl-CoA reductase (EC 1.3.1.38, 1.3.1.8), encoded by NOCYR_2558 or NOCYR_3821.
- H(+) + NADPH + trans-oct-2-enoyl-CoA <-> octanoyl-CoA(4-) + NADP(+) in the intracellular. trans-Oct-2-enoyl-CoA reductase (EC 1.3.1.38, 1.3.1.8), encoded by NOCYR_2558 or NOCYR_3821.
- H(+) + NADPH + trans-hex-2-enoyl-CoA <-> NADP(+) + hexanoyl-CoA in the intracellular. trans-Hex-2-enoyl-CoA reductase (EC 1.3.1.38, 1.3.1.8), encoded by NOCYR_2558 or NOCYR_3821.
- H2O + palmitoyl-CoA <-> H(+) + palmitate + CoA in the intracellular. Palmitoyl-CoA hydrolase (EC 3.1.2.2, 3.1.2.22), encoded by NOCYR_2026 or NOCYR_3602 or NOCYR_2317 or NOCYR_4443.

Genes: NOCYR_0265, NOCYR_0518, NOCYR_0530, NOCYR_0534, NOCYR_1155, NOCYR_2040, NOCYR_2319, NOCYR_2472, NOCYR_4627, NOCYR_5323, NOCYR_0266, NOCYR_0392, NOCYR_0512, NOCYR_0523, NOCYR_0541, NOCYR_0691, NOCYR_1109, NOCYR_1111, NOCYR_2331, NOCYR_3004, NOCYR_4053, NOCYR_5172, NOCYR_5306, NOCYR_2026, NOCYR_3602, NOCYR_2317, NOCYR_4443, NOCYR_2558, NOCYR_3821

Subsystem: Fatty acid elongation